Annotated_Hydrocow_Kbase (AzizBenA/iABA974_SoF1_GEM): Fatty acid elongation
Organism: an organism or community that the file does not name
19 reactions and 44 genes.
The model file names no subsystems; reactions are grouped by the subsystem or pathway that their identifiers have in BiGG, VMH, KEGG or MetaCyc, so a group may be only a fragment of its pathway.

reaction | equation | compartment | EC | gene rule | PMID
(S)-3-Hydroxyhexadecanoyl-CoA:NAD+ oxidoreductase | NAD + (S)-3-Hydroxyhexadecanoyl-CoA <-> NADH + H+ + 3-Oxopalmitoyl-CoA | cytosol | 1.1.1.35, 1.1.1.211 | (Annotated_genome.CDS.2196 and Annotated_genome.CDS.403 and Annotated_genome.CDS.3186 and Annotated_genome.CDS.1597 and Annotated_genome.CDS.1245 and Annotated_genome.CDS.167 and Annotated_genome.CDS.2162 and Annotated_genome.CDS.2197) or Annotated_genome.CDS.3492 | -
myristoyl-CoA:acetylCoA C-myristoyltransferase | CoA + 3-Oxopalmitoyl-CoA -> Acetyl-CoA + Myristoyl-CoA | cytosol | 2.3.1.16, 2.3.1.155 | (Annotated_genome.CDS.955 and Annotated_genome.CDS.2437 and Annotated_genome.CDS.1650 and Annotated_genome.CDS.2496 and Annotated_genome.CDS.3917 and Annotated_genome.CDS.1599 and Annotated_genome.CDS.2506 and Annotated_genome.CDS.3974 and Annotated_genome.CDS.2160 and Annotated_genome.CDS.2192 and Annotated_genome.CDS.1446) or Annotated_genome.CDS.3491 | -
butanoyl-CoA:acetyl-CoA C-butanoyltransferase | Acetyl-CoA + Butyryl-CoA <-> CoA + 3-Oxohexanoyl-CoA | cytosol | 2.3.1.9, 2.3.1.16 | (Annotated_genome.CDS.955 and Annotated_genome.CDS.2437 and Annotated_genome.CDS.1650 and Annotated_genome.CDS.2496 and Annotated_genome.CDS.3917 and Annotated_genome.CDS.1599 and Annotated_genome.CDS.2506 and Annotated_genome.CDS.3974 and Annotated_genome.CDS.2160 and Annotated_genome.CDS.2192 and Annotated_genome.CDS.1446) or (Annotated_genome.CDS.1650 and Annotated_genome.CDS.1599 and Annotated_genome.CDS.2506 and Annotated_genome.CDS.2160 and Annotated_genome.CDS.4142 and Annotated_genome.CDS.2192 and Annotated_genome.CDS.1446) or Annotated_genome.CDS.3491 | -
(S)-Hydroxyhexanoyl-CoA:NAD+ oxidoreductase | NAD + (S)-Hydroxyhexanoyl-CoA <-> NADH + H+ + 3-Oxohexanoyl-CoA | cytosol | 1.1.1.35, 1.1.1.211 | (Annotated_genome.CDS.2196 and Annotated_genome.CDS.403 and Annotated_genome.CDS.3186 and Annotated_genome.CDS.1597 and Annotated_genome.CDS.1245 and Annotated_genome.CDS.167 and Annotated_genome.CDS.2162 and Annotated_genome.CDS.2197) or Annotated_genome.CDS.3492 | -
(S)-Hydroxydecanoyl-CoA hydro-lyase | (S)-Hydroxydecanoyl-CoA <-> H2O + (2E)-Decenoyl-CoA | cytosol | 4.2.1.17, 4.2.1.74 | (Annotated_genome.CDS.403 and Annotated_genome.CDS.3028 and Annotated_genome.CDS.1762 and Annotated_genome.CDS.3915 and Annotated_genome.CDS.4034 and Annotated_genome.CDS.3583 and Annotated_genome.CDS.4286 and Annotated_genome.CDS.3648 and Annotated_genome.CDS.2200 and Annotated_genome.CDS.3898 and Annotated_genome.CDS.1589 and Annotated_genome.CDS.4054 and Annotated_genome.CDS.4317 and Annotated_genome.CDS.1597 and Annotated_genome.CDS.1649 and Annotated_genome.CDS.2162 and Annotated_genome.CDS.4130 and Annotated_genome.CDS.3331 and Annotated_genome.CDS.2383 and Annotated_genome.CDS.3594 and Annotated_genome.CDS.4483 and Annotated_genome.CDS.3831) or (Annotated_genome.CDS.4491 and Annotated_genome.CDS.3682) | -
(S)-3-Hydroxydodecanoyl-CoA hydro-lyase | (S)-3-Hydroxydodecanoyl-CoA <-> H2O + (2E)-Dodecenoyl-CoA | cytosol | 4.2.1.17, 4.2.1.74 | (Annotated_genome.CDS.403 and Annotated_genome.CDS.3028 and Annotated_genome.CDS.1762 and Annotated_genome.CDS.3915 and Annotated_genome.CDS.4034 and Annotated_genome.CDS.3583 and Annotated_genome.CDS.4286 and Annotated_genome.CDS.3648 and Annotated_genome.CDS.2200 and Annotated_genome.CDS.3898 and Annotated_genome.CDS.1589 and Annotated_genome.CDS.4054 and Annotated_genome.CDS.4317 and Annotated_genome.CDS.1597 and Annotated_genome.CDS.1649 and Annotated_genome.CDS.2162 and Annotated_genome.CDS.4130 and Annotated_genome.CDS.3331 and Annotated_genome.CDS.2383 and Annotated_genome.CDS.3594 and Annotated_genome.CDS.4483 and Annotated_genome.CDS.3831) or (Annotated_genome.CDS.4491 and Annotated_genome.CDS.3682) | -
(S)-3-Hydroxytetradecanoyl-CoA:NAD+ oxidoreductase | NAD + (S)-3-Hydroxytetradecanoyl-CoA <-> NADH + H+ + 3-Oxotetradecanoyl-CoA | cytosol | 1.1.1.35, 1.1.1.211 | (Annotated_genome.CDS.2196 and Annotated_genome.CDS.403 and Annotated_genome.CDS.3186 and Annotated_genome.CDS.1597 and Annotated_genome.CDS.1245 and Annotated_genome.CDS.167 and Annotated_genome.CDS.2162 and Annotated_genome.CDS.2197) or Annotated_genome.CDS.3492 | -
Lauroyl-CoA:acetyl-CoA C-acyltransferase | CoA + 3-Oxotetradecanoyl-CoA -> Acetyl-CoA + Lauroyl-CoA | cytosol | 2.3.1.16 | (Annotated_genome.CDS.955 and Annotated_genome.CDS.2437 and Annotated_genome.CDS.1650 and Annotated_genome.CDS.2496 and Annotated_genome.CDS.3917 and Annotated_genome.CDS.1599 and Annotated_genome.CDS.2506 and Annotated_genome.CDS.3974 and Annotated_genome.CDS.2160 and Annotated_genome.CDS.2192 and Annotated_genome.CDS.1446) or Annotated_genome.CDS.3491 | -
(S)-3-Hydroxyhexadecanoyl-CoA hydro-lyase | (S)-3-Hydroxyhexadecanoyl-CoA <-> H2O + (2E)-Hexadecenoyl-CoA | cytosol | 4.2.1.17, 4.2.1.74 | (Annotated_genome.CDS.403 and Annotated_genome.CDS.3028 and Annotated_genome.CDS.1762 and Annotated_genome.CDS.3915 and Annotated_genome.CDS.4034 and Annotated_genome.CDS.3583 and Annotated_genome.CDS.4286 and Annotated_genome.CDS.3648 and Annotated_genome.CDS.2200 and Annotated_genome.CDS.3898 and Annotated_genome.CDS.1589 and Annotated_genome.CDS.4054 and Annotated_genome.CDS.4317 and Annotated_genome.CDS.1597 and Annotated_genome.CDS.1649 and Annotated_genome.CDS.2162 and Annotated_genome.CDS.4130 and Annotated_genome.CDS.3331 and Annotated_genome.CDS.2383 and Annotated_genome.CDS.3594 and Annotated_genome.CDS.4483 and Annotated_genome.CDS.3831) or (Annotated_genome.CDS.4491 and Annotated_genome.CDS.3682) | -
(S)-Hydroxydecanoyl-CoA:NAD+ oxidoreductase | NAD + (S)-Hydroxydecanoyl-CoA <-> NADH + H+ + 3-Oxodecanoyl-CoA | cytosol | 1.1.1.35, 1.1.1.211 | (Annotated_genome.CDS.2196 and Annotated_genome.CDS.403 and Annotated_genome.CDS.3186 and Annotated_genome.CDS.1597 and Annotated_genome.CDS.1245 and Annotated_genome.CDS.167 and Annotated_genome.CDS.2162 and Annotated_genome.CDS.2197) or Annotated_genome.CDS.3492 | -
Octanoyl-CoA:acetyl-CoA C-acyltransferase | CoA + 3-Oxodecanoyl-CoA -> Acetyl-CoA + Octanoyl-CoA | cytosol | 2.3.1.16 | (Annotated_genome.CDS.955 and Annotated_genome.CDS.2437 and Annotated_genome.CDS.1650 and Annotated_genome.CDS.2496 and Annotated_genome.CDS.3917 and Annotated_genome.CDS.1599 and Annotated_genome.CDS.2506 and Annotated_genome.CDS.3974 and Annotated_genome.CDS.2160 and Annotated_genome.CDS.2192 and Annotated_genome.CDS.1446) or Annotated_genome.CDS.3491 | -
(S)-Hydroxyoctanoyl-CoA hydro-lyase | (S)-Hydroxyoctanoyl-CoA <-> H2O + (2E)-Octenoyl-CoA | cytosol | 4.2.1.17, 4.2.1.74 | (Annotated_genome.CDS.403 and Annotated_genome.CDS.3028 and Annotated_genome.CDS.1762 and Annotated_genome.CDS.3915 and Annotated_genome.CDS.4034 and Annotated_genome.CDS.3583 and Annotated_genome.CDS.4286 and Annotated_genome.CDS.3648 and Annotated_genome.CDS.2200 and Annotated_genome.CDS.3898 and Annotated_genome.CDS.1589 and Annotated_genome.CDS.4054 and Annotated_genome.CDS.4317 and Annotated_genome.CDS.1597 and Annotated_genome.CDS.1649 and Annotated_genome.CDS.2162 and Annotated_genome.CDS.4130 and Annotated_genome.CDS.3331 and Annotated_genome.CDS.2383 and Annotated_genome.CDS.3594 and Annotated_genome.CDS.4483 and Annotated_genome.CDS.3831) or (Annotated_genome.CDS.4491 and Annotated_genome.CDS.3682) | -
Palmitoyl-CoA hydrolase | H2O + Palmitoyl-CoA -> CoA + H+ + Palmitate | cytosol | 3.1.2.2, 3.1.2.22 | Annotated_genome.CDS.186 | -
(S)-3-Hydroxydodecanoyl-CoA:NAD+ oxidoreductase | NAD + (S)-3-Hydroxydodecanoyl-CoA <-> NADH + H+ + 3-Oxododecanoyl-CoA | cytosol | 1.1.1.35, 1.1.1.211 | (Annotated_genome.CDS.2196 and Annotated_genome.CDS.403 and Annotated_genome.CDS.3186 and Annotated_genome.CDS.1597 and Annotated_genome.CDS.1245 and Annotated_genome.CDS.167 and Annotated_genome.CDS.2162 and Annotated_genome.CDS.2197) or Annotated_genome.CDS.3492 | -
Decanoyl-CoA:acetyl-CoA C-acyltransferase | CoA + 3-Oxododecanoyl-CoA -> Acetyl-CoA + Decanoyl-CoA | cytosol | 2.3.1.16 | (Annotated_genome.CDS.955 and Annotated_genome.CDS.2437 and Annotated_genome.CDS.1650 and Annotated_genome.CDS.2496 and Annotated_genome.CDS.3917 and Annotated_genome.CDS.1599 and Annotated_genome.CDS.2506 and Annotated_genome.CDS.3974 and Annotated_genome.CDS.2160 and Annotated_genome.CDS.2192 and Annotated_genome.CDS.1446) or Annotated_genome.CDS.3491 | -
(S)-3-Hydroxytetradecanoyl-CoA hydro-lyase | (S)-3-Hydroxytetradecanoyl-CoA <-> H2O + (2E)-Tetradecenoyl-CoA | cytosol | 4.2.1.17, 4.2.1.74 | (Annotated_genome.CDS.403 and Annotated_genome.CDS.3028 and Annotated_genome.CDS.1762 and Annotated_genome.CDS.3915 and Annotated_genome.CDS.4034 and Annotated_genome.CDS.3583 and Annotated_genome.CDS.4286 and Annotated_genome.CDS.3648 and Annotated_genome.CDS.2200 and Annotated_genome.CDS.3898 and Annotated_genome.CDS.1589 and Annotated_genome.CDS.4054 and Annotated_genome.CDS.4317 and Annotated_genome.CDS.1597 and Annotated_genome.CDS.1649 and Annotated_genome.CDS.2162 and Annotated_genome.CDS.4130 and Annotated_genome.CDS.3331 and Annotated_genome.CDS.2383 and Annotated_genome.CDS.3594 and Annotated_genome.CDS.4483 and Annotated_genome.CDS.3831) or (Annotated_genome.CDS.4491 and Annotated_genome.CDS.3682) | -
(S)-Hydroxyhexanoyl-CoA hydro-lyase | (S)-Hydroxyhexanoyl-CoA <-> H2O + (2E)-Hexenoyl-CoA | cytosol | 4.2.1.-, 4.2.1.17, 4.2.1.74 | (Annotated_genome.CDS.403 and Annotated_genome.CDS.3028 and Annotated_genome.CDS.1762 and Annotated_genome.CDS.3915 and Annotated_genome.CDS.4034 and Annotated_genome.CDS.3583 and Annotated_genome.CDS.4286 and Annotated_genome.CDS.3648 and Annotated_genome.CDS.2200 and Annotated_genome.CDS.3898 and Annotated_genome.CDS.1589 and Annotated_genome.CDS.4054 and Annotated_genome.CDS.4317 and Annotated_genome.CDS.1597 and Annotated_genome.CDS.1649 and Annotated_genome.CDS.2162 and Annotated_genome.CDS.4130 and Annotated_genome.CDS.3331 and Annotated_genome.CDS.2383 and Annotated_genome.CDS.3594 and Annotated_genome.CDS.4483 and Annotated_genome.CDS.3831) or (Annotated_genome.CDS.4491 and Annotated_genome.CDS.3682) | -
(S)-Hydroxyoctanoyl-CoA:NAD+ oxidoreductase | NAD + (S)-Hydroxyoctanoyl-CoA <-> NADH + H+ + 3-Oxooctanoyl-CoA | cytosol | 1.1.1.35, 1.1.1.211 | (Annotated_genome.CDS.2196 and Annotated_genome.CDS.403 and Annotated_genome.CDS.3186 and Annotated_genome.CDS.1597 and Annotated_genome.CDS.1245 and Annotated_genome.CDS.167 and Annotated_genome.CDS.2162 and Annotated_genome.CDS.2197) or Annotated_genome.CDS.3492 | -
Hexanoyl-CoA:acetyl-CoA C-acyltransferase | CoA + 3-Oxooctanoyl-CoA -> Acetyl-CoA + Hexanoyl-CoA | cytosol | 2.3.1.16 | (Annotated_genome.CDS.955 and Annotated_genome.CDS.2437 and Annotated_genome.CDS.1650 and Annotated_genome.CDS.2496 and Annotated_genome.CDS.3917 and Annotated_genome.CDS.1599 and Annotated_genome.CDS.2506 and Annotated_genome.CDS.3974 and Annotated_genome.CDS.2160 and Annotated_genome.CDS.2192 and Annotated_genome.CDS.1446) or Annotated_genome.CDS.3491 | -

Genes: Annotated_genome.CDS.2196, Annotated_genome.CDS.403, Annotated_genome.CDS.3186, Annotated_genome.CDS.1597, Annotated_genome.CDS.1245, Annotated_genome.CDS.167, Annotated_genome.CDS.2162, Annotated_genome.CDS.2197, Annotated_genome.CDS.3492, Annotated_genome.CDS.955, Annotated_genome.CDS.2437, Annotated_genome.CDS.1650, Annotated_genome.CDS.2496, Annotated_genome.CDS.3917, Annotated_genome.CDS.1599, Annotated_genome.CDS.2506, Annotated_genome.CDS.3974, Annotated_genome.CDS.2160, Annotated_genome.CDS.2192, Annotated_genome.CDS.1446, Annotated_genome.CDS.3491, Annotated_genome.CDS.3028, Annotated_genome.CDS.1762, Annotated_genome.CDS.3915, Annotated_genome.CDS.4034, Annotated_genome.CDS.3583, Annotated_genome.CDS.4286, Annotated_genome.CDS.3648, Annotated_genome.CDS.2200, Annotated_genome.CDS.3898, Annotated_genome.CDS.1589, Annotated_genome.CDS.4054, Annotated_genome.CDS.4317, Annotated_genome.CDS.1649, Annotated_genome.CDS.4130, Annotated_genome.CDS.3331, Annotated_genome.CDS.2383, Annotated_genome.CDS.3594, Annotated_genome.CDS.4483, Annotated_genome.CDS.3831, Annotated_genome.CDS.4491, Annotated_genome.CDS.3682, Annotated_genome.CDS.186, Annotated_genome.CDS.4142